Lactobacillus rossiae DSM 15814 (Tjmoutinho/Lactobacillus): Primary bile acid biosynthesis
Organism: Furfurilactobacillus rossiae DSM 15814
8 reactions and 5 genes.
The model file names no subsystems; reactions are grouped by the subsystem or pathway that their identifiers have in BiGG, VMH, KEGG or MetaCyc, so a group may be only a fragment of its pathway.

- H2O + Taurochenodeoxycholate <=> Taurine + Chenodiol in the cytosol. chenodeoxycholoyltaurine amidohydrolase (EC 3.5.1.24, 3.5.1.74), encoded by 1114972_._6_._peg_._147.
- H2O + Taurocholate <=> Taurine + Cholate in the cytosol. Taurocholate amidohydrolase (EC 3.5.1.24), encoded by 1114972_._6_._peg_._147.
- H2O + Glycocholate <=> Glycine + Cholate in the cytosol. Glycocholate amidohydrolase (EC 3.5.1.24), encoded by 1114972_._6_._peg_._147.
- H2O + Glycochenodeoxycholate <=> Glycine + Chenodiol in the cytosol. Glycochenodeoxycholate amidohydrolase (EC 3.5.1.24), encoded by 1114972_._6_._peg_._147.
- Propionyl-CoA + Choloyl-CoA <=> CoA + 3alpha,7alpha,12alpha-Trihydroxy-5beta-24-oxocholestanoyl-CoA in the cytosol. 3alpha,7alpha,12alpha-trihydroxy-5beta-cholanoyl-CoA:propanoyl-CoA C-acyltransferase (EC 2.3.1.176), encoded by 1114972_._6_._peg_._1044 or 1114972_._6_._peg_._1055 or 1114972_._6_._peg_._951.
- NAD + 3alpha,7alpha,12alpha,24-Tetrahydroxy-5beta-cholestanoyl-CoA <=> NADH + H+ + 3alpha,7alpha,12alpha-Trihydroxy-5beta-24-oxocholestanoyl-CoA in the cytosol. 3alpha,7alpha,12alpha,24-tetrahydroxy-5beta-cholestanoyl-CoA:NAD+ oxidoreductase (EC 1.1.1.35), encoded by 1114972_._6_._peg_._1732.
- NAD + 3alpha,7alpha,24-Trihydroxy-5beta-cholestanoyl-CoA <=> NADH + H+ + 3alpha,7alpha-Dihydroxy-5beta-24-oxocholestanoyl-CoA in the cytosol. 3alpha,7alpha,24-trihydroxy-5beta-cholestanoyl-CoA:NAD+ oxidoreductase (EC 1.1.1.35), encoded by 1114972_._6_._peg_._1732.
- Propionyl-CoA + Chenodeoxycholoyl-CoA <=> CoA + 3alpha,7alpha-Dihydroxy-5beta-24-oxocholestanoyl-CoA in the cytosol. Propanoyl-CoA:acetyl-CoA C-acyltransferase (EC 2.3.1.176), encoded by 1114972_._6_._peg_._1044 or 1114972_._6_._peg_._1055 or 1114972_._6_._peg_._951.